Cardiolipin Biosynthesis CL(10:0/i-17:0/i-17:0/24:0) (PW183686)

Organism: Homo sapiens
Category: Metabolic

Summary
Cardiolipin (CL) is an important component of the inner mitochondrial membrane where it constitutes about 20% of the total lipid composition. It is essential for the optimal function of numerous enzymes that are involved in mitochondrial energy metabolism (Wikipedia). Cardiolipin biosynthesis occurs mainly in the mitochondria, but there also exists an alternative synthesis route for CDP-diacylglycerol that takes place in the endoplasmic reticulum. This second route may supplement this pathway. All membrane-localized enzymes are coloured dark green in the image. First, dihydroxyacetone phosphate (or glycerone phosphate) from glycolysis is used by the cytosolic enzyme glycerol-3-phosphate dehydrogenase [NAD(+)] to synthesize sn-glycerol 3-phosphate. Second, the mitochondrial outer membrane enzyme glycerol-3-phosphate acyltransferase esterifies an acyl-group to the sn-1 position of sn-glycerol 3-phosphate to form 1-acyl-sn-glycerol 3-phosphate (lysophosphatidic acid or LPA). Third, the enzyme 1-acyl-sn-glycerol-3-phosphate acyltransferase converts LPA into phosphatidic acid (PA or 1,2-diacyl-sn-glycerol 3-phosphate) by esterifying an acyl-group to the sn-2 position of the glycerol backbone. PA is then transferred to the inner mitochondrial membrane to continue cardiolipin synthesis. Fourth, magnesium-dependent phosphatidate cytidylyltransferase catalyzes the conversion of PA into CDP-diacylglycerol. Fifth, CDP-diacylglycerol--glycerol-3-phosphate 3-phosphatidyltransferase synthesizes phosphatidylglycerophosphate (PGP). Sixth, phosphatidylglycerophosphatase and protein-tyrosine phosphatase dephosphorylates PGP to form phosphatidylglycerol (PG). Last, cardiolipin synthase catalyzes the synthesis of cardiolipin by transferring a phosphatidyl group from a second CDP-diacylglycerol to PG. It requires a divalent metal cation cofactor.

References
PMID 16678169, PMID 21173190, PMID 22409430, PMID 18238778